# Cardiolipin Biosynthesis CL(16:1(9Z)/18:1(9Z)/14:0/18:1(9Z)) (SMP0210012)

Organism: Homo sapiens
Category: Metabolite Pathway / Metabolic

## Reactions among these elements
1. Dihydroxyacetone phosphate + NADH => Glycerol 3-phosphate + NAD; catalysed by Glycerol-3-phosphate dehydrogenase [NAD(+)], cytoplasmic (GPD1)
2. LysoPA(16:1(9Z)/0:0) + Oleoyl-CoA => PA(16:1(9Z)/18:1(9Z)) + Coenzyme A; catalysed by 1-Acyl-sn-glycerol-3-phosphate acyltransferase epsilon (AGPAT5)
3. Cytidine triphosphate + PA(16:1(9Z)/18:1(9Z)) => Pyrophosphate + CDP-DG(16:1(9Z)/18:1(9Z)); catalysed by Phosphatidate cytidylyltransferase 2 (CDS2)
4. CDP-DG(16:1(9Z)/18:1(9Z)) + Glycerol 3-phosphate => PGP(16:1(9Z)/18:1(9Z)) + Cytidine monophosphate; catalysed by CDP-diacylglycerol--glycerol-3-phosphate 3-phosphatidyltransferase, mitochondrial (PGS1)

## Proteins
Glycerol-3-phosphate dehydrogenase [NAD(+)], cytoplasmic (GPD1, P21695); 1-Acyl-sn-glycerol-3-phosphate acyltransferase epsilon (AGPAT5, Q9NUQ2); Phosphatidate cytidylyltransferase 2 (CDS2, O95674); CDP-diacylglycerol--glycerol-3-phosphate 3-phosphatidyltransferase, mitochondrial (PGS1, Q32NB8); Phosphatidylglycerophosphatase and protein-tyrosine phosphatase 1 (PTPMT1, Q8WUK0); Cardiolipin synthase (CRLS1, Q9UJA2)

## Metabolites
CDP-DG(14:0/18:1(9Z)); CDP-DG(16:1(9Z)/18:1(9Z)); CL(16:1(9Z)/18:1(9Z)/14:0/18:1(9Z)); Cytidine monophosphate; Cytidine triphosphate; Dihydroxyacetone phosphate; Glycerol 3-phosphate; LysoPA(16:1(9Z)/0:0); NAD; NADH; Oleoyl-CoA; PA(16:1(9Z)/18:1(9Z)); PG(16:0/16:0); PGP(16:1(9Z)/18:1(9Z))

## Summary
Cardiolipin (CL) is an important component of the inner mitochondrial membrane where it constitutes about 20% of the total lipid composition. It is essential for the optimal function of numerous enzymes that are involved in mitochondrial energy metabolism (Wikipedia). Cardiolipin biosynthesis occurs mainly in the mitochondria, but there also exists an alternative synthesis route for CDP-diacylglycerol that takes place in the endoplasmic reticulum. This second route may supplement this pathway. All membrane-localized enzymes are coloured dark green in the image. First, dihydroxyacetone phosphate (or glycerone phosphate) from glycolysis is used by the cytosolic enzyme glycerol-3-phosphate dehydrogenase [NAD(+)] to synthesize sn-glycerol 3-phosphate. Second, the mitochondrial outer membrane enzyme glycerol-3-phosphate acyltransferase esterifies an acyl-group to the sn-1 position of sn-glycerol 3-phosphate to form 1-acyl-sn-glycerol 3-phosphate (lysophosphatidic acid or LPA). Third, the enzyme 1-acyl-sn-glycerol-3-phosphate acyltransferase converts LPA into phosphatidic acid (PA or 1,2-diacyl-sn-glycerol 3-phosphate) by esterifying an acyl-group to the sn-2 position of the glycerol backbone. PA is then transferred to the inner mitochondrial membrane to continue cardiolipin synthesis. Fourth, magnesium-dependent phosphatidate cytidylyltransferase catalyzes the conversion of PA into CDP-diacylglycerol. Fifth, CDP-diacylglycerol--glycerol-3-phosphate 3-phosphatidyltransferase synthesizes phosphatidylglycerophosphate (PGP). Sixth, phosphatidylglycerophosphatase and protein-tyrosine phosphatase dephosphorylates PGP to form phosphatidylglycerol (PG). Last, cardiolipin synthase catalyzes the synthesis of cardiolipin by transferring a phosphatidyl group from a second CDP-diacylglycerol to PG. It requires a divalent metal cation cofactor.

## References
PMID 16678169, PMID 21173190, PMID 22409430, PMID 18238778, PMID 16460752, PMID 24549054, PMID 7772607, PMID 14702039, PMID 17974005